861450.3 (emmamglass/ProbioticsAndWomensHealth): Cyanoamino acid metabolism
Organism: Megasphaera geminata F0357
3 reactions and 2 genes.
The model file names no subsystems; reactions are grouped by the subsystem or pathway that their identifiers have in BiGG, VMH, KEGG or MetaCyc, so a group may be only a fragment of its pathway.
The model names genes by KEGG entries, such as anr:Ana3638_22670. These are probably homologs, not this organism's own genes.

reaction | equation | compartment | EC | gene rule | PMID
rxn15343_c: (R)-Prunasin beta-D-glucohydrolase | H2O + (R)-Prunasin <=> Mandelonitrile + ALPHA-D-GLUCOSE | cytosol | 3.2.1.118 | anr:Ana3638_22670 | -
rxn15387_c: amygdalin beta-glucosidase | (R)-Prunasin + ALPHA-D-GLUCOSE <=> (R)-Amygdalin + H2O | cytosol | 3.2.1.117 | anr:Ana3638_22670 | -
rxn02791_c: (5-Glutamyl)-peptide:amino-acid 5-glutamyltransferase | L-3-Cyanoalanine + L-Glutamate <=> gamma-Glutamyl-beta-cyanoalanine + H2O | cytosol | 2.3.2.2 | meg:DKB62_07225 | -

Genes: anr:Ana3638_22670, meg:DKB62_07225